One subsystem of EMBL GEMs Mycobacterium icosiumassiliensis 8WA6, a genome-scale metabolic model of Mycobacterium icosiumassiliensis 8WA6: 4 reactions and 3 genes.
The model file names no subsystems; reactions are grouped by the subsystem or pathway that their identifiers have in BiGG, VMH, KEGG or MetaCyc, so a group may be only a fragment of its pathway.

1. Amidase, EC 3.5.1.4
   H2O + Acetamide -> Acetate + Ammonium  (cytosol)
   Genes: WP_078058594.1

2. Choline dehydrogenase, EC 1.1.1.1
   Choline + NAD+ -> Betaine aldehyde + H+ + NADH  (cytosol)
   Genes: WP_067969748.1

3. D amino acid oxidase, EC 1.4.3.3
   D-Alanine + H2O + O2 -> Hydrogen peroxide + Ammonium + Pyruvate  (cytosol)
   Genes: WP_067971003.1

4. NH4OH dissociation
   H+ + Ammonium hydroxide <-> H2O + Ammonium  (cytosol)

Genes: WP_078058594.1, WP_067969748.1, WP_067971003.1

Subsystem: Other Amino Acid Metabolism